# Phosphatidylcholine Biosynthesis PC(14:0/24:1(15Z)) (SMP0070008, PW071024)

Organism: Mus musculus
Category: Metabolite Pathway / Metabolic

## Summary
Phosphatidylcholines (PC) are a class of phospholipids that incorporate a phosphocholine headgroup into a diacylglycerol backbone. They are the most abundant phospholipid in eukaryotic cell membranes and has both structural and signalling roles. In eukaryotes, there exist two phosphatidylcholine biosynthesis pathways: the Kennedy pathway and the methylation pathway. The Kennedy pathway begins with the direct phosphorylation of free choline into phosphocholine followed by conversion into CDP-choline and subsequently phosphatidylcholine. It is the major synthesis route in animals. The methylation pathway involves the 3 successive methylations of phosphatidylethanolamine to form phosphatidylcholine. The first reaction of the Kennedy pathway involves the cytosol-localized enzyme choline/ethanolamine kinase catalyzing the conversion of choline into phosphocholine. Second, choline-phosphate cytidylyltransferase, localized to the endoplasmic reticulum membrane, catalyzes the conversion of phosphocholine to CDP-choline. Last, choline/ethanolaminephosphotransferase catalyzes phosphatidylcholine biosynthesis from CDP-choline. It requires either magnesium or manganese ions as cofactors. A parallel Kennedy pathway forms phosphatidylethanolamine from ethanolamine - the only difference being a different enzyme, ethanolamine-phosphate cytidylyltransferase, catalyzing the second step. Phosphatidylethanolamine is also synthesized from phosphatidylserine in the mitochondrial membrane by phosphatidylserine decarboxylase. Phosphatidylethanolamine funnels into the methylation pathway in which phosphatidylethanolamine N-methyltransferase (PEMT) then catalyzes three sequential N-methylation steps to convert phosphatidylethanolamine to phosphatidylcholine. PEMT uses S-adenosyl-L-methionine as a methyl donor.

## Reactions and transport
1. PS(14:0/24:1(15Z)) => PE(14:0/24:1(15Z)) + Carbon dioxide; catalyst: Phosphatidylserine decarboxylase proenzyme, mitochondrial (Pisd)
2. Transport: PE(14:0/24:1(15Z)) [Endoplasmic Reticulum Membrane] => PE(14:0/24:1(15Z)) [Mitochondrial membrane]
3. Transport: PE(14:0/24:1(15Z)) [Mitochondrial Inner Membrane] => PE(14:0/24:1(15Z)) [Mitochondrial membrane]
4. PE(14:0/24:1(15Z)) + S-Adenosylmethionine => S-Adenosylhomocysteine + PE-NMe(14:0/24:1(15Z)); catalyst: Phosphatidylethanolamine N-methyltransferase (Pemt)
5. PE-NMe(14:0/24:1(15Z)) + S-Adenosylmethionine => S-Adenosylhomocysteine + PE-NMe2(14:0/24:1(15Z)); catalyst: Phosphatidylethanolamine N-methyltransferase (Pemt); EC 2.1.1.71
6. PE-NMe2(14:0/24:1(15Z)) + S-Adenosylmethionine => S-Adenosylhomocysteine + PC(14:0/24:1(15Z)); catalyst: Phosphatidylethanolamine N-methyltransferase (Pemt); EC 2.1.1.71
7. Transport: PC(14:0/24:1(15Z)) [Endoplasmic Reticulum Membrane] => PC(14:0/24:1(15Z)) [Mitochondrial membrane]
8. Ethanolamine + Adenosine triphosphate => Adenosine diphosphate + Hydrogen Ion + O-Phosphoethanolamine; catalyst: Choline kinase alpha (Chka); EC 2.7.1.82
9. Cytidine triphosphate + O-Phosphoethanolamine => CDP-Ethanolamine + Pyrophosphate; catalyst: Ethanolamine-phosphate cytidylyltransferase (Pcyt2); EC 2.7.7.14
10. CDP-Ethanolamine + DG(14:0/24:1(15Z)/0:0) => Cytidine monophosphate + PE(14:0/24:1(15Z)); catalyst: Choline/ethanolaminephosphotransferase 1 (Cept1)
11. Choline + Adenosine triphosphate => Adenosine diphosphate + Phosphorylcholine; catalyst: Choline kinase alpha (Chka)
12. Cytidine triphosphate + Phosphorylcholine => CDP-Choline + Pyrophosphate; catalyst: Choline-phosphate cytidylyltransferase A (Pcyt1a); EC 2.7.7.15
13. DG(14:0/24:1(15Z)/0:0) + CDP-Choline => Cytidine monophosphate + Hydrogen Ion + PC(14:0/24:1(15Z)); catalyst: Choline/ethanolaminephosphotransferase 1 (Cept1)

## Proteins
Choline-phosphate cytidylyltransferase A (Pcyt1a, P49586); Ethanolamine-phosphate cytidylyltransferase (Pcyt2, Q922E4); Choline kinase alpha (Chka, O54804); Choline/ethanolaminephosphotransferase 1 (Cept1, Q8BGS7); Phosphatidylethanolamine N-methyltransferase (Pemt, Q61907); Phosphatidylserine decarboxylase proenzyme, mitochondrial (Pisd, Q8BSF4)

## Metabolites
Adenosine diphosphate; Adenosine triphosphate; CDP-Choline; CDP-Ethanolamine; Carbon dioxide; Choline; Cytidine monophosphate; Cytidine triphosphate; DG(14:0/24:1(15Z)/0:0); Ethanolamine; Hydrogen Ion; O-Phosphoethanolamine; PC(14:0/24:1(15Z)); PE(14:0/24:1(15Z)); PE-NMe(14:0/24:1(15Z)); PE-NMe2(14:0/24:1(15Z)); PS(14:0/24:1(15Z)); Phosphorylcholine; Pyrophosphate; S-Adenosylhomocysteine; S-Adenosylmethionine

## References
PMID 15489334, PMID 21183079, PMID 19468303, PMID 15161093, PMID 12693553